AGORA2 Streptococcus pneumoniae GA47388: Reactions with no subsystem
Organism: Streptococcus pneumoniae GA47388
4 reactions and 4 genes.

1. ATP synthase (four protons for one ATP) (ATPS4), EC 3.6.3.14
   ADP [cytosol] + 4 H+ [extracellular space] + phosphate [cytosol] => ATP [cytosol] + H2O [cytosol] + 3 H+ [cytosol]
   Genes: SPAR96_RS10165 and unknown gene and SPAR96_RS10160 and unknown gene and SPAR96_RS10170 and unknown genes and SPAR96_RS10150 and unknown gene

2. Trimethylamine N-oxide reductase (menaquinol 8) (TMAOR1), EC 1.6.6.9
   H+ + Menaquinol 8 + Trimethylamine N-oxide => H2O + Menaquinone 8 + trimethylamine  (cytosol)

3. bio1
   0.0079397 10-Formyltetrahydrofolate + 0.0079397 2-Demethylmenaquinone 8 + 0.0079397 5-Methyltetrahydrofolate + 0.0079397 acyl carrier protein + 0.0018061 Peptidoglycan polymer (n subunits) + 0.0079397 Adenosylcobalamin + 0.0018061 Anteisoheptadecanoyllipoteichoic acid (n=24), linked, unsubstituted + 0.0018061 Anteisoheptadecanoyllipoteichoic acid (n=24), linked, N-acetyl-D-glucosamine + 0.0018061 Anteisoheptadecanoyllipoteichoic acid (n=24), linked, D-alanine substituted + 0.0018061 Anteisoheptadecanoyllipoteichoic acid (n=24), linked, glucose substituted + 0.26756 L-alanine + 0.0079397 S-Adenosyl-L-methionine + 0.1934 L-arginine + 0.14833 L-asparagine + 0.14833 L-aspartate + 41.2914 ATP + 0.0079397 calcium(2+) + 0.0079397 Chloride + 0.0085871 cardiolipin (tetraoctadecanoyl, n-C18:0) + 0.0085871 cardiolipin (14-methyl-hexadecanoyl, anteiso-C17) + 0.0085871 cardiolipin (15-methyl-hexadecanoyl, iso-C17) + 0.0079397 CoA + 0.0079397 Co2+ + 0.026124 CTP + 0.0079397 Cu2+ + 0.056954 L-cysteine + 0.016206 dATP + 0.01067 dCTP + 0.01067 dGTP + DNA replication + 0.016206 dTTP + 0.0079397 FAD + 0.0079397 Fe2+ + 0.0079397 Fe3+ + 0.261 L-glutamine + 0.261 L-glutamate + 0.40933 Glycine + 0.0018061 glycerol teichoic acid (n=45), linked, unsubstituted + 0.0018061 glycerol teichoic acid (n=45), linked, D-ala substituted + 0.0018061 glycerol teichoic acid (n=45), linked, glucose substituted + 0.0079397 Reduced glutathione + 0.042403 GTP + 41.257 H+ + 0.081948 L-histidine + 0.0018061 Isoheptadecanoyllipoteichoic acid (n=24), linked, unsubstituted + 0.0018061 Isoheptadecanoyllipoteichoic acid (n=24), linked, N-acetyl-D-glucosamine + 0.0018061 Isoheptadecanoyllipoteichoic acid (n=24), linked, D-alanine substituted + 0.0018061 Isoheptadecanoyllipoteichoic acid (n=24), linked, glucose substituted + 0.27043 L-isoleucine + 0.0079397 potassium + 0.34746 L-leucine + 0.3237 L-lysine + 0.1135 L-methionine + 0.0079397 magnesium + 0.0079397 Mn2+ + 0.0079397 Menaquinone 8 + 0.0079397 NAD+ + 0.0079397 NADP+ + 0.0085871 phosphatidylethanolamine (dioctadecanoyl, n-C18:0) + 0.0085871 Phosphatidylethanolamine (14-methyl-hexadecanoyl, anteiso-C17) + 0.0085871 Phosphatidylethanolamine (15-methyl-hexadecanoyl, iso-C17) + 0.0085871 Phosphatidylglycerol (dioctadecanoyl, n-C18:0) + 0.0085871 Phosphatidylglycerol (14-methyl-hexadecanoyl, anteiso-C17) + 0.0085871 Phosphatidylglycerol (15-methyl-hexadecanoyl, iso-C17) + 0.17619 L-phenylalanine + 0.0079397 Protoheme + 0.16103 L-proline + Protein biosynthesis + 0.0079397 Putrescine + 0.0079397 Pyridoxal 5-phosphate + 0.0079397 Ubiquinone-8 + 0.0079397 Riboflavin + RNA transcription + 0.21675 L-serine + 0.0079397 Siroheme + 0.0079397 sulfate + 0.0079397 Spermidine + 0.0018061 Stearoyllipoteichoic acid (n=24), linked, unsubstituted + 0.0018061 Stearoyllipoteichoic acid (n=24), linked, N-acetyl-D-glucosamine + 0.0018061 Stearoyllipoteichoic acid (n=24), linked, D-alanine substituted + 0.0018061 Stearoyllipoteichoic acid (n=24), linked, glucose substituted + 0.0018061 minor teichoic acid (acetylgalactosamine glucose phosphate, n=30) + 0.0079397 5,6,7,8-Tetrahydrofolate + 0.0079397 Thiamine diphosphate + 0.18684 L-threonine + 0.054496 L-tryptophan + 0.11104 L-tyrosine + 0.0018061 Undecaprenyl diphosphate + 0.028225 UTP + 0.30772 L-valine + 0.0079397 Zinc => 0.0072242 Peptidoglycan polymer (n-1 subunits) + 41.257 ADP + 0.0079397 apoprotein + Produced biomass + 0.0079397 Cobinamide + 0.0079397 5,6-Dimethylbenzimidazole + 45.354 H2O + 41.2491 phosphate + 0.1849 Diphosphate  (cytosol)

4. Trimethylamine N-oxide reductase (demethylmenaquinol 8) (TMAOR2), EC 1.6.6.9
   2-Demethylmenaquinol 8 + H+ + Trimethylamine N-oxide => 2-Demethylmenaquinone 8 + H2O + trimethylamine  (cytosol)